Valine, leucine and isoleucine degradation in an organism or community that the file does not name
Subsystem of GCF_964251825.1 (pascalaldo/bigg_models_data), a genome-scale metabolic model of an organism or community that the file does not name. It holds 3 reactions and 3 genes.
The model file names no subsystems; reactions are grouped by the subsystem or pathway that their identifiers have in BiGG, VMH, KEGG or MetaCyc, so a group may be only a fragment of its pathway.

1. 2 Methylprop 2 enoyl CoA  2 Methylbut 2 enoyl CoA (ECOAH9ir), EC 4.2.1.17
   Trans-2-Methylbut-2-enoyl-CoA + H2O => (S)-3-Hydroxy-2-methylbutyryl-CoA  (cytosol)
   Genes: CLOINNGCF_964251825_10330
   Rhea 31119, 31120; KEGG R04204; MetaNetX MNXR97894

2. 3 hydroxyacyl CoA dehydrogenase  2 Methylacetoacetyl CoA (HACD9), EC 1.1.1.178, 1.1.1.35
   (S)-3-Hydroxy-2-methylbutyryl-CoA + NAD+ <=> 2-Methyl-3-acetoacetyl-CoA + H+ + NADH  (cytosol)
   Genes: CLOINNGCF_964251825_03210
   Rhea 13281, 13282; KEGG R04203; MetaNetX MNXR100550

3. 2-Methylacetyl-CoA thiolase (MACCOAT), EC 2.3.1.16, 2.3.1.9
   2-Methyl-3-acetoacetyl-CoA + CoA => Acetyl-CoA + Propanoyl-CoA  (cytosol)
   Genes: CLOINNGCF_964251825_10305
   Rhea 30719, 30720; KEGG R00927; MetaNetX MNXR95195